# Biosynthesis of cofactors - Vibrio europaeus (part 1 of 2)
KEGG pathway veu01240
Organism: Vibrio europaeus (Prokaryotes > Bacteria > other Gammaproteobacteria > Vibrio)
Genes are placed on KEGG's reference pathway by orthology. The organism may not use every step.
Class: Pathway map

Heme biosynthesis, plants and bacteria, glutamate => heme (module M00121, complete in this genome)
1) L-Glutamate => L-Glutamyl-tRNA(Glu). tRNA(Glu) + L-Glutamate + ATP <=> L-Glutamyl-tRNA(Glu) + Diphosphate + AMP (R05578, EC 6.1.1.17). Catalysed by glutamyl-tRNA synthetase: gltX (IXK98_20150).
2) L-Glutamyl-tRNA(Glu) => (S)-4-Amino-5-oxopentanoate. L-Glutamyl-tRNA(Glu) + NADPH + H+ <=> (S)-4-Amino-5-oxopentanoate + tRNA(Glu) + NADP+ (R04109, EC 1.2.1.70). Catalysed by glutamyl-tRNA reductase: hemA (IXK98_19890).
3) (S)-4-Amino-5-oxopentanoate => 5-Aminolevulinate. 5-Aminolevulinate <=> (S)-4-Amino-5-oxopentanoate (R02272, EC 5.4.3.8). Catalysed by glutamate-1-semialdehyde 2,1-aminomutase: hemL (IXK98_11100).
4) 5-Aminolevulinate => Porphobilinogen. 2 5-Aminolevulinate <=> Porphobilinogen + 2 H2O (R00036, EC 4.2.1.24). Catalysed by porphobilinogen synthase: hemB (IXK98_23800).
5) Porphobilinogen => Hydroxymethylbilane. 4 Porphobilinogen + H2O <=> Hydroxymethylbilane + 4 Ammonia (R00084, EC 2.5.1.61). Catalysed by hydroxymethylbilane synthase: hemC (IXK98_23395).
6) Hydroxymethylbilane => Uroporphyrinogen III. Hydroxymethylbilane <=> Uroporphyrinogen III + H2O (R03165, EC 4.2.1.75). Catalysed by uroporphyrinogen-III synthase: IXK98_23400.
7) Uroporphyrinogen III => Coproporphyrinogen III. Uroporphyrinogen III <=> Coproporphyrinogen III + 4 CO2 (R03197, EC 4.1.1.37). Catalysed by uroporphyrinogen decarboxylase: hemE (IXK98_22675).
8) Coproporphyrinogen III => Protoporphyrinogen IX. Coproporphyrinogen III + Oxygen <=> Protoporphyrinogen IX + 2 CO2 + 2 H2O (R03220, EC 1.3.3.3). Catalysed by coproporphyrinogen III oxidase: hemF (IXK98_08920).
9) Protoporphyrinogen IX => Protoporphyrin. Protoporphyrinogen IX + 3 Quinone <=> Protoporphyrin + 3 Hydroquinone (R09489, EC 1.3.5.3). Catalysed by menaquinone-dependent protoporphyrinogen oxidase: hemG (IXK98_08555).
10) Protoporphyrin => Heme. Protoporphyrin + Fe2+ <=> Heme + 2 H+ (R00310, EC 4.98.1.1). Catalysed by protoporphyrin/coproporphyrin ferrochelatase: hemH (IXK98_20190).

Cobalamin biosynthesis, cobyrinate a,c-diamide => cobalamin (module M00122, complete in this genome)
1) Cob(II)yrinate a,c diamide => Adenosyl cobyrinate a,c diamide. 2 ATP + 2 Cob(II)yrinate a,c diamide + [Reduced NADPH---hemoprotein reductase] <=> 2 Triphosphate + 2 Adenosyl cobyrinate a,c diamide + [Oxidized NADPH---hemoprotein reductase] (R12184, EC 2.5.1.17). Catalysed by cob(I)alamin adenosyltransferase: cobO (IXK98_19575).
2) Adenosyl cobyrinate a,c diamide => Adenosyl cobyrinate hexaamide. Adenosyl cobyrinate a,c diamide + 4 L-Glutamine + 4 ATP + 4 H2O <=> Adenosyl cobyrinate hexaamide + 4 L-Glutamate + 4 Orthophosphate + 4 ADP (R05225, EC 6.3.5.10). Catalysed by adenosylcobyric acid synthase: IXK98_00195.
3) Adenosyl cobyrinate hexaamide => Adenosyl cobinamide. ATP + Adenosyl cobyrinate hexaamide + (R)-1-Aminopropan-2-ol <=> ADP + Orthophosphate + Adenosyl cobinamide (R07302, EC 6.3.1.10). Catalysed by adenosylcobinamide-phosphate synthase: IXK98_21395.
4) Adenosyl cobinamide => Adenosyl cobinamide phosphate. Adenosyl cobinamide + ATP <=> Adenosyl cobinamide phosphate + ADP (R05221, EC 2.7.1.156). Catalysed by adenosylcobinamide kinase / adenosylcobinamide-phosphate guanylyltransferase: cobU (IXK98_15360). Alternatively: Adenosyl cobinamide + GTP <=> Adenosyl cobinamide phosphate + GDP (R06558, EC 2.7.1.156). Catalysed by adenosylcobinamide kinase / adenosylcobinamide-phosphate guanylyltransferase: cobU.
* Alternative to steps 3-4: Adenosyl cobyrinate hexaamide => Adenosyl cobinamide phosphate. Adenosyl cobyrinate hexaamide + D-1-Aminopropan-2-ol O-phosphate + ATP <=> Adenosyl cobinamide phosphate + ADP + Orthophosphate (R06529, EC 6.3.1.10). Catalysed by adenosylcobinamide-phosphate synthase: IXK98_21395.
5) Adenosyl cobinamide phosphate => Adenosine-GDP-cobinamide. Adenosyl cobinamide phosphate + GTP <=> Adenosine-GDP-cobinamide + Diphosphate (R05222, EC 2.7.7.62). Catalysed by adenosylcobinamide kinase / adenosylcobinamide-phosphate guanylyltransferase: cobU.
6) New starting compound: Dimethylbenzimidazole => N1-(5-Phospho-alpha-D-ribosyl)-5,6-dimethylbenzimidazole. Nicotinate D-ribonucleotide + Dimethylbenzimidazole <=> Nicotinate + N1-(5-Phospho-alpha-D-ribosyl)-5,6-dimethylbenzimidazole + H+ (R04148, EC 2.4.2.21). Catalysed by nicotinate-nucleotide--dimethylbenzimidazole phosphoribosyltransferase: cobT (IXK98_15350).
7) N1-(5-Phospho-alpha-D-ribosyl)-5,6-dimethylbenzimidazole => alpha-Ribazole. N1-(5-Phospho-alpha-D-ribosyl)-5,6-dimethylbenzimidazole + H2O <=> alpha-Ribazole + Orthophosphate (R04594, EC 3.1.3.73). Catalysed by alpha-ribazole phosphatase: IXK98_15365.
8) Adenosine-GDP-cobinamide + alpha-Ribazole => Cobamide coenzyme. Cobamide coenzyme + GMP <=> Adenosine-GDP-cobinamide + alpha-Ribazole (R05223, EC 2.7.8.26). Catalysed by adenosylcobinamide-GDP ribazoletransferase: IXK98_15355.

Riboflavin biosynthesis, plants and bacteria, GTP => riboflavin/FMN/FAD (module M00125, complete in this genome)
1) GTP => 2,5-Diamino-6-(5-phospho-D-ribosylamino)pyrimidin-4(3H)-one. GTP + 4 H2O <=> Formate + 2,5-Diamino-6-(5-phospho-D-ribosylamino)pyrimidin-4(3H)-one + 2 Orthophosphate (R00425, EC 3.5.4.25). Catalysed by GTP cyclohydrolase II: IXK98_17505; 3,4-dihydroxy 2-butanone 4-phosphate synthase / GTP cyclohydrolase II: ribB (IXK98_05210), IXK98_20725.
2) 2,5-Diamino-6-(5-phospho-D-ribosylamino)pyrimidin-4(3H)-one => 5-Amino-6-(5'-phosphoribosylamino)uracil. 2,5-Diamino-6-(5-phospho-D-ribosylamino)pyrimidin-4(3H)-one + H2O <=> 5-Amino-6-(5'-phosphoribosylamino)uracil + Ammonia (R03459, EC 3.5.4.26). Catalysed by diaminohydroxyphosphoribosylaminopyrimidine deaminase / 5-amino-6-(5-phosphoribosylamino)uracil reductase: ribD (IXK98_20735).
3) 5-Amino-6-(5'-phosphoribosylamino)uracil => 5-Amino-6-(5'-phospho-D-ribitylamino)uracil. 5-Amino-6-(5'-phospho-D-ribitylamino)uracil + NADP+ <=> 5-Amino-6-(5'-phosphoribosylamino)uracil + NADPH + H+ (R03458, EC 1.1.1.193). Catalysed by diaminohydroxyphosphoribosylaminopyrimidine deaminase / 5-amino-6-(5-phosphoribosylamino)uracil reductase: ribD.
4) 5-Amino-6-(5'-phospho-D-ribitylamino)uracil => 5-Amino-6-(1-D-ribitylamino)uracil. 5-Amino-6-(5'-phospho-D-ribitylamino)uracil + H2O <=> 5-Amino-6-(1-D-ribitylamino)uracil + Orthophosphate (R07280, EC 3.1.3.104). Catalysed by FMN hydrolase / 5-amino-6-(5-phospho-D-ribitylamino)uracil phosphatase: yigB (IXK98_23355).
5) New starting compound: D-Ribulose 5-phosphate => L-3,4-Dihydroxybutan-2-one 4-phosphate. D-Ribulose 5-phosphate <=> L-3,4-Dihydroxybutan-2-one 4-phosphate + Formate (R07281, EC 4.1.99.12). Catalysed by 3,4-dihydroxy 2-butanone 4-phosphate synthase: IXK98_02470; 3,4-dihydroxy 2-butanone 4-phosphate synthase / GTP cyclohydrolase II: ribB, IXK98_20725.
6) 5-Amino-6-(1-D-ribitylamino)uracil + L-3,4-Dihydroxybutan-2-one 4-phosphate => 6,7-Dimethyl-8-(D-ribityl)lumazine. 5-Amino-6-(1-D-ribitylamino)uracil + L-3,4-Dihydroxybutan-2-one 4-phosphate <=> 6,7-Dimethyl-8-(D-ribityl)lumazine + 2 H2O + Orthophosphate (R04457, EC 2.5.1.78). Catalysed by 6,7-dimethyl-8-ribityllumazine synthase: ribE (IXK98_20720).
7) 6,7-Dimethyl-8-(D-ribityl)lumazine => Riboflavin. 2 6,7-Dimethyl-8-(D-ribityl)lumazine <=> Riboflavin + 5-Amino-6-(1-D-ribitylamino)uracil (R00066, EC 2.5.1.9). Catalysed by riboflavin synthase: IXK98_16600, IXK98_20730.
8) Riboflavin => FMN. ATP + Riboflavin <=> ADP + FMN (R00549, EC 2.7.1.26). Catalysed by riboflavin kinase / FMN adenylyltransferase: ribF (IXK98_11295).
9) FMN => FAD. ATP + FMN <=> Diphosphate + FAD (R00161, EC 2.7.7.2). Catalysed by riboflavin kinase / FMN adenylyltransferase: ribF.

Menaquinone biosynthesis, chorismate (+ polyprenyl-PP) => menaquinol (module M00116, complete in this genome)
1) Chorismate <=> Isochorismate (R01717, EC 5.4.4.2). Catalysed by menaquinone-specific isochorismate synthase: IXK98_18815.
2) Isochorismate => 2-Succinyl-5-enolpyruvyl-6-hydroxy-3-cyclohexene-1-carboxylate. Isochorismate + 2-Oxoglutarate <=> 2-Succinyl-5-enolpyruvyl-6-hydroxy-3-cyclohexene-1-carboxylate + CO2 (R08165, EC 2.2.1.9). Catalysed by 2-succinyl-5-enolpyruvyl-6-hydroxy-3-cyclohexene-1-carboxylate synthase: IXK98_18810.
3) 2-Succinyl-5-enolpyruvyl-6-hydroxy-3-cyclohexene-1-carboxylate => (1R,6R)-6-Hydroxy-2-succinylcyclohexa-2,4-diene-1-carboxylate. 2-Succinyl-5-enolpyruvyl-6-hydroxy-3-cyclohexene-1-carboxylate <=> (1R,6R)-6-Hydroxy-2-succinylcyclohexa-2,4-diene-1-carboxylate + Pyruvate (R08166, EC 4.2.99.20). Catalysed by 2-succinyl-6-hydroxy-2,4-cyclohexadiene-1-carboxylate synthase: menH (IXK98_18805).
4) (1R,6R)-6-Hydroxy-2-succinylcyclohexa-2,4-diene-1-carboxylate => 2-Succinylbenzoate. 2-Succinylbenzoate + H2O <=> (1R,6R)-6-Hydroxy-2-succinylcyclohexa-2,4-diene-1-carboxylate (R04031, EC 4.2.1.113). Catalysed by o-succinylbenzoate synthase: menC (IXK98_18795).
5) 2-Succinylbenzoate => 2-Succinylbenzoyl-CoA. ATP + 2-Succinylbenzoate + CoA <=> AMP + Diphosphate + 2-Succinylbenzoyl-CoA (R04030, EC 6.2.1.26). Catalysed by o-succinylbenzoate---CoA ligase: menE (IXK98_18790).
6) 2-Succinylbenzoyl-CoA => 1,4-Dihydroxy-2-naphthoyl-CoA. 2-Succinylbenzoyl-CoA <=> 1,4-Dihydroxy-2-naphthoyl-CoA + H2O (R07263, EC 4.1.3.36). Catalysed by naphthoate synthase: menB (IXK98_18800).
7) 1,4-Dihydroxy-2-naphthoyl-CoA => 1,4-Dihydroxy-2-naphthoate. 1,4-Dihydroxy-2-naphthoyl-CoA + H2O <=> 1,4-Dihydroxy-2-naphthoate + CoA (R07262, EC 3.1.2.28). Catalysed by 1,4-dihydroxy-2-naphthoyl-CoA hydrolase: IXK98_08135.
8) 1,4-Dihydroxy-2-naphthoate + all-trans-Polyprenyl diphosphate => Demethylmenaquinol. all-trans-Polyprenyl diphosphate + 1,4-Dihydroxy-2-naphthoate <=> Demethylmenaquinol + Diphosphate + CO2 (R10757, EC 2.5.1.74). Catalysed by 1,4-dihydroxy-2-naphthoate polyprenyltransferase: IXK98_22785.
9) Demethylmenaquinol => Menaquinol. Demethylmenaquinol + S-Adenosyl-L-methionine <=> Menaquinol + S-Adenosyl-L-homocysteine (R09736, EC 2.1.1.163). Catalysed by demethylmenaquinone methyltransferase / 2-methoxy-6-polyprenyl-1,4-benzoquinol methylase: ubiE (IXK98_23835).

Ubiquinone biosynthesis, prokaryotes, chorismate (+ polyprenyl-PP) => ubiquinol (module M00117, complete in this genome)
1) Chorismate <=> 4-Hydroxybenzoate. 4-Hydroxybenzoate + Pyruvate <=> Chorismate (R01302, EC 4.1.3.40). Catalysed by chorismate lyase: IXK98_23215.
2) 4-Hydroxybenzoate + all-trans-Polyprenyl diphosphate => 4-Hydroxy-3-polyprenylbenzoate. all-trans-Polyprenyl diphosphate + 4-Hydroxybenzoate <=> 4-Hydroxy-3-polyprenylbenzoate + Diphosphate (R05000, EC 2.5.1.39). Catalysed by 4-hydroxybenzoate polyprenyltransferase: ubiA (IXK98_23210).
3) 4-Hydroxy-3-polyprenylbenzoate => 2-Polyprenylphenol. 2-Polyprenylphenol + CO2 <=> 4-Hydroxy-3-polyprenylbenzoate (R04985, EC 4.1.1.98). Catalysed by 4-hydroxy-3-polyprenylbenzoate decarboxylase: ubiD (IXK98_23485); flavin prenyltransferase: IXK98_22280.
4) 2-Polyprenylphenol => 2-Polyprenyl-6-hydroxyphenol. 2-Polyprenylphenol + NADPH + H+ + Oxygen <=> 2-Polyprenyl-6-hydroxyphenol + NADP+ + H2O (R08768, EC 1.14.13.240). Catalysed by 2-polyprenylphenol 6-hydroxylase: IXK98_21630.
5) 2-Polyprenyl-6-hydroxyphenol => 2-Polyprenyl-6-methoxyphenol. 2-Polyprenyl-6-hydroxyphenol + S-Adenosyl-L-methionine <=> 2-Polyprenyl-6-methoxyphenol + S-Adenosyl-L-homocysteine (R08769, EC 2.1.1.222). Catalysed by 2-polyprenyl-6-hydroxyphenyl methylase / 3-demethylubiquinone-9 3-methyltransferase: ubiG (IXK98_16995).
6) 2-Polyprenyl-6-methoxyphenol => 2-Methoxy-6-all-trans-polyprenyl-1,4-benzoquinol. 2-Polyprenyl-6-methoxyphenol + Oxygen <=> 2-Methoxy-6-all-trans-polyprenyl-1,4-benzoquinol + H2O (R12658, EC 1.14.13.-). Catalysed by 2-octaprenyl-6-methoxyphenol hydroxylase: ubiH (IXK98_21635).
7) 2-Methoxy-6-all-trans-polyprenyl-1,4-benzoquinol => 5-Methoxy-2-methyl-3-(all-trans-polyprenyl)benzene-1,4-diol. S-Adenosyl-L-methionine + 2-Methoxy-6-all-trans-polyprenyl-1,4-benzoquinol <=> S-Adenosyl-L-homocysteine + 5-Methoxy-2-methyl-3-(all-trans-polyprenyl)benzene-1,4-diol (R09737, EC 2.1.1.201). Catalysed by demethylmenaquinone methyltransferase / 2-methoxy-6-polyprenyl-1,4-benzoquinol methylase: ubiE.
8) 5-Methoxy-2-methyl-3-(all-trans-polyprenyl)benzene-1,4-diol => 3-Demethylubiquinol. 5-Methoxy-2-methyl-3-(all-trans-polyprenyl)benzene-1,4-diol + Reduced acceptor + Oxygen <=> 3-Demethylubiquinol + Acceptor + H2O (R12067, EC 1.14.99.60). Catalysed by 3-demethoxyubiquinol 3-hydroxylase: IXK98_20325.
9) 3-Demethylubiquinol => Ubiquinol. S-Adenosyl-L-methionine + 3-Demethylubiquinol <=> S-Adenosyl-L-homocysteine + Ubiquinol (R12657, EC 2.1.1.64). Catalysed by 2-polyprenyl-6-hydroxyphenyl methylase / 3-demethylubiquinone-9 3-methyltransferase: ubiG.

Thiamine biosynthesis, prokaryotes, AIR (+ DXP/tyrosine) => TMP/TPP (module M00127, complete in this genome)
1) Sulfur-carrier protein => Adenylyl-[sulfur-carrier protein]. Sulfur-carrier protein + ATP <=> Adenylyl-[sulfur-carrier protein] + Diphosphate (R07459, EC 2.7.7.73). Catalysed by sulfur carrier protein ThiS adenylyltransferase: IXK98_23945.
2) Adenylyl-[sulfur-carrier protein] => Thiocarboxy-[sulfur-carrier protein]. [Enzyme]-S-sulfanylcysteine + Adenylyl-[sulfur-carrier protein] + Reduced acceptor <=> AMP + Thiocarboxy-[sulfur-carrier protein] + [Enzyme]-cysteine + Acceptor (R07461, EC 2.8.1.4). Catalysed by tRNA uracil 4-sulfurtransferase: thiI (IXK98_12685).
3) New starting compound: L-Tyrosine => Iminoglycine. L-Tyrosine + S-Adenosyl-L-methionine + Reduced acceptor <=> Iminoglycine + 4-Cresol + 5'-Deoxyadenosine + L-Methionine + Acceptor (R10246, EC 4.1.99.19). Catalysed by 2-iminoacetate synthase: thiH (IXK98_23930).
4) 1-Deoxy-D-xylulose 5-phosphate + Iminoglycine + Thiocarboxy-[sulfur-carrier protein] => 2-[(2R,5Z)-2-Carboxy-4-methylthiazol-5(2H)-ylidene]ethyl phosphate. 1-Deoxy-D-xylulose 5-phosphate + Iminoglycine + Thiocarboxy-[sulfur-carrier protein] <=> 2-[(2R,5Z)-2-Carboxy-4-methylthiazol-5(2H)-ylidene]ethyl phosphate + Sulfur-carrier protein + 2 H2O (R10247, EC 2.8.1.10). Catalysed by thiazole synthase: IXK98_23935.
5) 2-[(2R,5Z)-2-Carboxy-4-methylthiazol-5(2H)-ylidene]ethyl phosphate => 2-(2-Carboxy-4-methylthiazol-5-yl)ethyl phosphate. Reaction R09977. No gene is listed for this step.
6) New starting compound: Aminoimidazole ribotide => 4-Amino-2-methyl-5-(phosphooxymethyl)pyrimidine. Aminoimidazole ribotide + S-Adenosyl-L-methionine <=> 4-Amino-2-methyl-5-(phosphooxymethyl)pyrimidine + 5'-Deoxyadenosine + L-Methionine + Formate + CO (R03472, EC 4.1.99.17). Catalysed by phosphomethylpyrimidine synthase: thiC (IXK98_23955).
7) 4-Amino-2-methyl-5-(phosphooxymethyl)pyrimidine => 4-Amino-5-hydroxymethyl-2-methylpyrimidine diphosphate. ATP + 4-Amino-2-methyl-5-(phosphooxymethyl)pyrimidine <=> ADP + 4-Amino-5-hydroxymethyl-2-methylpyrimidine diphosphate (R04509, EC 2.7.4.7). Catalysed by hydroxymethylpyrimidine/phosphomethylpyrimidine kinase: thiD (IXK98_04395).
8) 4-Amino-5-hydroxymethyl-2-methylpyrimidine diphosphate + 2-(2-Carboxy-4-methylthiazol-5-yl)ethyl phosphate => Thiamin monophosphate. 4-Amino-5-hydroxymethyl-2-methylpyrimidine diphosphate + 2-(2-Carboxy-4-methylthiazol-5-yl)ethyl phosphate <=> Thiamin monophosphate + Diphosphate + CO2 (R10712, EC 2.5.1.3). Catalysed by thiamine-phosphate pyrophosphorylase: IXK98_23950.
9) Thiamin monophosphate => Thiamin diphosphate. ATP + Thiamin monophosphate <=> ADP + Thiamin diphosphate (R00617, EC 2.7.4.16). Catalysed by thiamine-monophosphate kinase: thiL (IXK98_20710).

Ubiquinone biosynthesis, O2-independent, prokaryotes, chorismate (+ polyprenyl-PP) => ubiquinol (module M00989, complete in this genome)
1) Chorismate <=> 4-Hydroxybenzoate. Reaction R01302 (IXK98_23215), as in step 1 of module M00117.
2) 4-Hydroxybenzoate + all-trans-Polyprenyl diphosphate => 4-Hydroxy-3-polyprenylbenzoate. Reaction R05000 (ubiA), as in step 2 of module M00117.
3) 4-Hydroxy-3-polyprenylbenzoate => 2-Polyprenylphenol. Reaction R04985 (ubiD, IXK98_22280), as in step 3 of module M00117.
4) 2-Polyprenylphenol => 2-Polyprenyl-6-hydroxyphenol. 2-Polyprenylphenol + Prephenate + Acceptor <=> 2-Polyprenyl-6-hydroxyphenol + Phenylpyruvate + CO2 + Reduced acceptor (R13439, EC 1.97.1.15). Catalysed by 2-(all-trans-polyprenyl)phenol 6-hydroxylase (prephenate) UbiU: IXK98_21355; 2-(all-trans-polyprenyl)phenol 6-hydroxylase (prephenate) UbiV: IXK98_21360.
5) 2-Polyprenyl-6-hydroxyphenol => 2-Polyprenyl-6-methoxyphenol. Reaction R08769 (ubiG), as in step 5 of module M00117.
6) 2-Polyprenyl-6-methoxyphenol => 2-Methoxy-6-all-trans-polyprenyl-1,4-benzoquinol. 2-Polyprenyl-6-methoxyphenol + Prephenate + Acceptor <=> 2-Methoxy-6-all-trans-polyprenyl-1,4-benzoquinol + Phenylpyruvate + CO2 + Reduced acceptor (R13440, EC 1.97.1.15). Catalysed by 2-(all-trans-polyprenyl)phenol 6-hydroxylase (prephenate) UbiU: IXK98_21355; 2-(all-trans-polyprenyl)phenol 6-hydroxylase (prephenate) UbiV: IXK98_21360.
7) 2-Methoxy-6-all-trans-polyprenyl-1,4-benzoquinol => 5-Methoxy-2-methyl-3-(all-trans-polyprenyl)benzene-1,4-diol. Reaction R09737 (ubiE), as in step 7 of module M00117.
8) 5-Methoxy-2-methyl-3-(all-trans-polyprenyl)benzene-1,4-diol => 3-Demethylubiquinol. 5-Methoxy-2-methyl-3-(all-trans-polyprenyl)benzene-1,4-diol + Prephenate + Acceptor <=> 3-Demethylubiquinol + Phenylpyruvate + CO2 + Reduced acceptor (R13441, EC 1.97.1.15). Catalysed by 2-(all-trans-polyprenyl)phenol 6-hydroxylase (prephenate) UbiU: IXK98_21355; 2-(all-trans-polyprenyl)phenol 6-hydroxylase (prephenate) UbiV: IXK98_21360.
9) 3-Demethylubiquinol => Ubiquinol. Reaction R12657 (ubiG), as in step 9 of module M00117.

Pyridoxal phosphate biosynthesis, erythrose-4P => pyridoxal-P (module M00124, complete in this genome)
1) D-Erythrose 4-phosphate <=> 4-Phospho-D-erythronate. D-Erythrose 4-phosphate + NAD+ + H2O <=> 4-Phospho-D-erythronate + NADH + H+ (R01825, EC 1.2.1.72). Catalysed by D-erythrose 4-phosphate dehydrogenase: epd (IXK98_10475).
2) 4-Phospho-D-erythronate <=> 2-Oxo-3-hydroxy-4-phosphobutanoate. 4-Phospho-D-erythronate + NAD+ <=> 2-Oxo-3-hydroxy-4-phosphobutanoate + NADH + H+ (R04210, EC 1.1.1.290). Catalysed by erythronate-4-phosphate dehydrogenase: IXK98_13035.
3) 2-Oxo-3-hydroxy-4-phosphobutanoate <=> O-Phospho-4-hydroxy-L-threonine. O-Phospho-4-hydroxy-L-threonine + 2-Oxoglutarate <=> 2-Oxo-3-hydroxy-4-phosphobutanoate + L-Glutamate (R05085, EC 2.6.1.52). Catalysed by phosphoserine aminotransferase: serC (IXK98_18230).
4) O-Phospho-4-hydroxy-L-threonine => 2-Amino-3-oxo-4-phosphonooxybutyrate. O-Phospho-4-hydroxy-L-threonine + NAD+ <=> 2-Amino-3-oxo-4-phosphonooxybutyrate + NADH + H+ (R05681, EC 1.1.1.262). Catalysed by 4-hydroxythreonine-4-phosphate dehydrogenase: IXK98_05180, pdxA (IXK98_10620).
5) 2-Amino-3-oxo-4-phosphonooxybutyrate => 3-Amino-2-oxopropyl phosphate. 2-Amino-3-oxo-4-phosphonooxybutyrate <=> 3-Amino-2-oxopropyl phosphate + CO2 (R07406, EC 1.1.1.262). Catalysed by 4-hydroxythreonine-4-phosphate dehydrogenase: IXK98_05180, pdxA.
6) 3-Amino-2-oxopropyl phosphate => Pyridoxine phosphate. 3-Amino-2-oxopropyl phosphate + 1-Deoxy-D-xylulose 5-phosphate <=> Pyridoxine phosphate + Orthophosphate + 2 H2O (R05838, EC 2.6.99.2). Catalysed by pyridoxine 5-phosphate synthase: pdxJ (IXK98_21550).
7) Pyridoxine phosphate => Pyridoxal phosphate. Pyridoxine phosphate + Oxygen <=> Hydrogen peroxide + Pyridoxal phosphate (R00278, EC 1.4.3.5). Catalysed by pyridoxamine 5'-phosphate oxidase: pdxH (IXK98_05805).

De novo pyrimidine biosynthesis, glutamine (+ PRPP) => UMP (module M00051, complete in this genome)
1) L-Glutamine => Carbamoyl phosphate. 2 ATP + L-Glutamine + HCO3- + H2O <=> 2 ADP + Orthophosphate + L-Glutamate + Carbamoyl phosphate (R00575, EC 6.3.5.5). Catalysed by carbamoyl-phosphate synthase large subunit: carB (IXK98_21035); carbamoyl-phosphate synthase small subunit: carA (IXK98_21040).
2) Carbamoyl phosphate => N-Carbamoyl-L-aspartate. Carbamoyl phosphate + L-Aspartate <=> Orthophosphate + N-Carbamoyl-L-aspartate (R01397, EC 2.1.3.2). Catalysed by aspartate carbamoyltransferase catalytic subunit: pyrB (IXK98_09685), pyrB (IXK98_22030); aspartate carbamoyltransferase regulatory subunit: IXK98_09680, IXK98_22035.
3) N-Carbamoyl-L-aspartate => (S)-Dihydroorotate. (S)-Dihydroorotate + H2O <=> N-Carbamoyl-L-aspartate (R01993, EC 3.5.2.3). Catalysed by dihydroorotase: IXK98_04640, pyrC (IXK98_06270).
4) (S)-Dihydroorotate => Orotate. (S)-Dihydroorotate + Quinone <=> Orotate + Hydroquinone (R01868, EC 1.3.5.2). Catalysed by dihydroorotate dehydrogenase: pyrD (IXK98_15860).
5) Orotate + 5-Phospho-alpha-D-ribose 1-diphosphate => Orotidine 5'-phosphate. Orotidine 5'-phosphate + Diphosphate <=> Orotate + 5-Phospho-alpha-D-ribose 1-diphosphate (R01870, EC 2.4.2.10). Catalysed by orotate phosphoribosyltransferase: pyrE (IXK98_09220).
6) Orotidine 5'-phosphate => UMP. Orotidine 5'-phosphate <=> UMP + CO2 (R00965, EC 4.1.1.23). Catalysed by orotidine-5'-phosphate decarboxylase: pyrF (IXK98_19205).

Pyrimidine ribonucleotide biosynthesis, UMP => UDP/UTP,CDP/CTP (module M00052, complete in this genome)
1) UMP <=> UDP. ATP + UMP <=> ADP + UDP (R00158, EC 2.7.4.22). Catalysed by uridylate kinase: pyrH (IXK98_20675).
2) UDP <=> UTP. ATP + UDP <=> ADP + UTP (R00156, EC 2.7.4.6). Catalysed by nucleoside-diphosphate kinase: ndk (IXK98_11540).
3) UTP => CTP. ATP + UTP + Ammonia <=> ADP + Orthophosphate + CTP (R00571, EC 6.3.4.2). Catalysed by CTP synthase: IXK98_21505. Alternatively: ATP + UTP + L-Glutamine + H2O <=> ADP + Orthophosphate + CTP + L-Glutamate (R00573, EC 6.3.4.2). Catalysed by CTP synthase: IXK98_21505.
4) CTP <=> CDP. ATP + CDP <=> ADP + CTP (R00570, EC 2.7.4.6). Catalysed by nucleoside-diphosphate kinase: ndk.

NAD biosynthesis, aspartate => quinolinate => NAD (module M00115, complete in this genome)
1) L-Aspartate => Iminoaspartate. L-Aspartate + Oxygen <=> Iminoaspartate + Hydrogen peroxide (R00481, EC 1.4.3.16). Catalysed by L-aspartate oxidase: nadB (IXK98_21600).
2) Iminoaspartate => Quinolinate. Quinolinate + 2 H2O + Orthophosphate <=> Iminoaspartate + Glycerone phosphate (R04292, EC 2.5.1.72). Catalysed by quinolinate synthase: nadA (IXK98_13910).
3) Quinolinate => Nicotinate D-ribonucleotide. Nicotinate D-ribonucleotide + Diphosphate + CO2 <=> Quinolinate + 5-Phospho-alpha-D-ribose 1-diphosphate (R03348, EC 2.4.2.19). Catalysed by nicotinate-nucleotide pyrophosphorylase (carboxylating): nadC (IXK98_10870).
